Tryptophan metabolism in Ligilactobacillus salivarius
Subsystem of Lactobacillus salivarius strain CCuG2753OB (Tjmoutinho/Lactobacillus), a genome-scale metabolic model of Ligilactobacillus salivarius. It holds 3 reactions and 2 genes.
The model file names no subsystems; reactions are grouped by the subsystem or pathway that their identifiers have in BiGG, VMH, KEGG or MetaCyc, so a group may be only a fragment of its pathway.

reaction | equation | compartment | EC | gene rule | PMID
rxn03366 | H2O + NADP + 5-(2'-Formylethyl)-4,6-dihydroxypicolinate <=> NADPH + 2 H+ + 5-(2'-Carboxyethyl)-4,6-dihydroxypicolinate | cytosol | 1.2.1.- | 1624__SBML_DOTBSBML_DOT__peg_._916 | -
rxn03365 | H2O + NAD + 5-(2'-Formylethyl)-4,6-dihydroxypicolinate <=> NADH + 2 H+ + 5-(2'-Carboxyethyl)-4,6-dihydroxypicolinate | cytosol | 1.2.1.- | 1624__SBML_DOTBSBML_DOT__peg_._916 | -
Indole-3-acetamide amidohydrolase | H2O + Indole-3-acetamide => NH3 + Indoleacetate | cytosol | 3.5.1.4 | 1624__SBML_DOTBSBML_DOT__peg_._731 | -

Genes: 1624__SBML_DOTBSBML_DOT__peg_._916, 1624__SBML_DOTBSBML_DOT__peg_._731